Pathway: Glycerophospholipid metabolism - Vibrio sp. HB236076
KEGG pathway vih00564
Organism: Vibrio sp. HB236076 (Prokaryotes > Bacteria > other Gammaproteobacteria > Vibrio)
Projected from a reference pathway through KEGG orthologs, so not all of it need apply to this organism.
Only part of this genome's gene assignments is listed here.
Class: Metabolism > Lipid metabolism

Phosphatidylethanolamine (PE) biosynthesis, PA => PS => PE (module M00093, complete in this genome)
1) Phosphatidate => CDP-diacylglycerol. Reaction R01799.
2) CDP-diacylglycerol => Phosphatidylserine. CDP-diacylglycerol + L-Serine <=> CMP + Phosphatidylserine (R01800, EC 2.7.8.8). Catalysed by CDP-diacylglycerol---serine O-phosphatidyltransferase: pssA (AB0763_12465).
3) Phosphatidylserine => Phosphatidylethanolamine. Phosphatidylserine <=> Phosphatidylethanolamine + CO2 (R02055, EC 4.1.1.65). Catalysed by phosphatidylserine decarboxylase: asd (AB0763_00940).

Further reactions
* sn-Glycerol 3-phosphate <=> Glycerone phosphate. sn-Glycerol 3-phosphate + NAD+ <=> Glycerone phosphate + NADH + H+ (R00842, EC 1.1.1.94). Catalysed by glycerol-3-phosphate dehydrogenase (NAD(P)+): gpsA (AB0763_00910).
* sn-Glycerol 3-phosphate <=> Glycerone phosphate. sn-Glycerol 3-phosphate + NADP+ <=> Glycerone phosphate + NADPH + H+ (R00844, EC 1.1.1.94). Catalysed by glycerol-3-phosphate dehydrogenase (NAD(P)+): gpsA.
* sn-Glycerol 3-phosphate <=> Glycerone phosphate. sn-Glycerol 3-phosphate + FAD <=> Glycerone phosphate + FADH2 (R00848, EC 1.1.5.3). Catalysed by glycerol-3-phosphate dehydrogenase: glpD (AB0763_04050).
* sn-Glycerol 3-phosphate => 1-Acyl-sn-glycerol 3-phosphate. sn-Glycerol 3-phosphate + Acyl-CoA <=> 1-Acyl-sn-glycerol 3-phosphate + CoA (R00851, EC 2.3.1.15). Catalysed by glycerol-3-phosphate O-acyltransferase: plsB (AB0763_12635).
* sn-Glycerol 3-phosphate => 1-Acyl-sn-glycerol 3-phosphate. Acyl phosphate + sn-Glycerol 3-phosphate <=> 1-Acyl-sn-glycerol 3-phosphate + Orthophosphate (R12241, EC 2.3.1.275). Catalysed by acyl phosphate:glycerol-3-phosphate acyltransferase: plsY (AB0763_03250).
* Ethanolamine <=> Acetaldehyde. Ethanolamine <=> Acetaldehyde + Ammonia (R00749, EC 4.3.1.7). Catalysed by ethanolamine ammonia-lyase small subunit: eutC (AB0763_05225).
* CDP-diacylglycerol => Phosphatidylglycerophosphate. CDP-diacylglycerol + sn-Glycerol 3-phosphate <=> CMP + Phosphatidylglycerophosphate (R01801, EC 2.7.8.5). Catalysed by CDP-diacylglycerol---glycerol-3-phosphate 3-phosphatidyltransferase: pgsA (AB0763_07585).
* Phosphatidylglycerophosphate => Phosphatidylglycerol. Phosphatidylglycerophosphate + H2O <=> Phosphatidylglycerol + Orthophosphate (R02029, EC 3.1.3.27). Catalysed by phosphatidylglycerophosphatase A: pgpA (AB0763_10175).
* Phosphatidylglycerol => Cardiolipin. 2 Phosphatidylglycerol <=> Cardiolipin + Glycerol (R07390, EC 2.7.8.-). Catalysed by cardiolipin synthase A/B: cls (AB0763_07995).

Modules complete in this genome
* Phosphatidylethanolamine (PE) biosynthesis, PA => PS => PE (M00093)
